One subsystem of The Consensus Genome-Scale Metabolic Model of Yeast (hongzhonglu/digital_cell_course), a genome-scale metabolic model of Saccharomyces cerevisiae S288C: 72 reactions and 43 genes.

reaction | equation | compartment | EC | gene rule | PMID
3',5'-cyclic-nucleotide phosphodiesterase | 3',5'-cyclic dAMP + H2O → dAMP + H+ | cytoplasm | 3.1.4.53 | PDE2 | -
5'-nucleotidase (dAMP) | dAMP + H2O → 2'-deoxyadenosine + phosphate | cytoplasm | - | YGK1 or YBR242W | -
deoxyadenylate kinase | ATP + dAMP ⇌ ADP + dADP | cytoplasm | - | FAP7 | -
guanylate kinase (GMP:dATP) | dATP + GMP ⇌ dADP + GDP | cytoplasm | 2.7.4.8 | GUK1 | -
dADP deamination | dADP + H+ + H2O → ammonium + dIDP | cytoplasm | - | - | -
3',5'-cyclic-nucleotide phosphodiesterase | 3',5'-cyclic IMP + H2O → H+ + IMP | cytoplasm | 3.1.4.53 | PDE2 | -
5'-nucleotidase (IMP) | H2O + IMP → inosine + phosphate | cytoplasm | 3.1.3.99 | ISN1 | 12735798
insosine kinase | ATP + inosine → ADP + H+ + IMP | cytoplasm | - | - | -
adenylosuccinate synthase | GTP + IMP + L-aspartate → adenylo-succinate + GDP + 2 H+ + phosphate | cytoplasm | 6.3.4.4 | ADE12 | -
adenylosuccinate lyase | adenylo-succinate ⇌ AMP + fumarate | cytoplasm | 4.3.2.2 | ADE13 | -
IMP dehydrogenase | H2O + IMP + NAD → H+ + NADH + xanthosine-5-phosphate | cytoplasm | 1.1.1.205 | IMD2 or IMD3 or IMD4 | 11003640
GMP synthase | ATP + H2O + L-glutamine + xanthosine-5-phosphate → AMP + diphosphate + GMP + 2 H+ + L-glutamate | cytoplasm | 6.3.5.2 | GUA1 | -
guanylate kinase | ATP + GMP → ADP + GDP | cytoplasm | 2.7.4.8 | GUK1 | -
5'-nucleotidase (XMP) | H2O + xanthosine-5-phosphate → phosphate + xanthosine | cytoplasm | - | - | -
inosine monophosphate cyclohydrolase | phosphoribosyl-formamido-carboxamide ⇌ H2O + IMP | cytoplasm | 2.1.2.3, 3.5.4.10 | ADE16 or ADE17 | -
3',5'-cyclic-nucleotide phosphodiesterase | 3',5'-cyclic CMP + H2O → CMP + H+ | cytoplasm | 3.1.4.53 | PDE2 | -
adenylate cyclase | ATP → 3',5'-cyclic AMP + diphosphate | cytoplasm | 4.6.1.1 | CYR1 | -
3',5'-cyclic-nucleotide phosphodiesterase | 3',5'-cyclic AMP + H2O → AMP + H+ | cytoplasm | 3.1.4.17, 3.1.4.53 | PDE1 or PDE2 | -
adenylate kinase | AMP + ATP → 2 ADP | cytoplasm | 2.7.4.3 | FAP7 or ADK1 | -
adenylate kinase | AMP + ATP → 2 ADP | mitochondrion | 2.7.4.10 | ADK2 | -
adenylate kinase (GTP) | AMP + GTP ⇌ ADP + GDP | mitochondrion | 2.7.4.10 | ADK2 | -
ATP adenylyltransferase | ADP + GTP + H+ → P1-(5'-adenosyl),P4-(5'-guanosyl) tetraphosphate + phosphate | cytoplasm | 2.7.7.5, 2.7.7.53 | APA1 | -
ATP adenylyltransferase | GDP + GTP + H+ → P(1),P(4)-bis(5'-guanosyl) tetraphosphate + phosphate | cytoplasm | 2.7.7.5, 2.7.7.53 | APA1 | -
nucleoside diphosphatase | ADP + H2O → AMP + H+ + phosphate | cytoplasm | 3.6.1.5 | YND1 | 10409709
nucleoside diphosphatase | GDP + H2O → GMP + H+ + phosphate | cytoplasm | 3.6.1.5 | YND1 | 10409709
nucleoside diphosphate kinase | ATP + GDP → ADP + GTP | cytoplasm | 2.7.4.6 | YNK1 | -
nucleoside triphosphatase | GTP + H2O → GDP + H+ + phosphate | cytoplasm | 3.6.1.5 | FUN12 or DNM1 or YND1 | 10409709
nucleoside-diphosphatase (GDP), Golgi | GDP + H2O → GMP + H+ + phosphate | Golgi | 3.6.1.42 | GDA1 | -
phosphoribosylpyrophosphate amidotransferase | H2O + L-glutamine + PRPP → 5-phosphoribosylamine + diphosphate + L-glutamate | cytoplasm | 2.4.2.14 | ADE4 | -
phosphoribosylglycinamidine synthetase | 5-phosphoribosylamine + ATP + L-glycine → 5-phospho-ribosyl-glycineamide + ADP + H+ + phosphate | cytoplasm | 6.3.3.1, 6.3.4.13 | ADE57 | -
glycinamide ribotide transformylase | 10-formyl-THF + 5-phospho-ribosyl-glycineamide → 5'-phosphoribosyl-N-formylglycineamide + H+ + THF | cytoplasm | 2.1.2.2 | ADE8 | -
5'-phosphoribosylformyl glycinamidine synthetase | 5'-phosphoribosyl-N-formylglycineamide + ATP + H2O + L-glutamine → 5'-phosphoribosyl-N-formylglycineamidine + ADP + H+ + L-glutamate + phosphate | cytoplasm | 6.3.5.3 | ADE6 | -
phopshoribosylaminoimidazole synthetase | 5'-phosphoribosyl-N-formylglycineamidine + ATP → 5'-phosphoribosyl-5-aminoimidazole + ADP + H+ + phosphate | cytoplasm | 6.3.3.1, 6.3.4.13 | ADE57 | -
phosphoribosylaminoimidazole-carboxylase | 5'-phosphoribosyl-5-aminoimidazole + CO2 → H+ + phosphoribosyl-carboxy-aminoimidazole | cytoplasm | 4.1.1.21 | ADE2 | -
phosphoribosyl amino imidazolesuccinocarbozamide synthetase | ATP + L-aspartate + phosphoribosyl-carboxy-aminoimidazole → 5'-phosphoribosyl-4-(N-succinocarboxamide)-5-aminoimidazole + ADP + 2 H+ + phosphate | cytoplasm | 6.3.2.6 | ADE1 | -
adenylosuccinate lyase (AICAR) | 5'-phosphoribosyl-4-(N-succinocarboxamide)-5-aminoimidazole → AICAR + fumarate | cytoplasm | 4.3.2.2 | ADE13 | -
phosphoribosylaminoimidazolecarboxamide formyltransferase | 10-formyl-THF + AICAR ⇌ phosphoribosyl-formamido-carboxamide + THF | cytoplasm | 2.1.2.3, 3.5.4.10 | ADE16 or ADE17 | -
ribonucleoside-triphosphate reductase (ATP) | ATP + H+ + TRX1 → dATP + H2O + TRX1 disulphide | cytoplasm | - | TRX2 | -
dATP deamination | dATP + H+ + H2O → ammonium + dITP | cytoplasm | - | - | -
Inosine triphosphate pyrophosphatase (ITPase) (Inosine triphosphatase) (EC 3.6.1.9) (Hydroxylaminopurine sensitivity protein 1) (Non-canonical purine NTP pyrophosphatase) (Non-standard purine NTP pyrophosphatase) (Nucleoside-triphosphate diphosphatase) (Nucleoside-triphosphate pyrophosphatase) (NTPase) | dATP + H2O → dAMP + diphosphate + H+ | cytoplasm | 3.6.1.9 | HAM1 | -
Endopolyphosphatase (EC 3.6.1.10) (Deoxyadenosine triphosphate phosphohydrolase) (dATP phosphohydrolase) (EC 3.6.1.-) (Exopolyphosphatase) (EC 3.6.1.11) (Phosphate metabolism protein 5) | dATP + H2O → dADP + H+ + phosphate | cytoplasm | 3.6.1.10, 3.6.1.-, 3.6.1.11 | PPN1 | -
ribonucleoside-triphosphate reductase (GTP) | GTP + H+ + TRX1 → dGTP + H2O + TRX1 disulphide | cytoplasm | - | TRX2 | -
nucleoside-triphosphatase (dGTP) | dGTP + H2O → dGDP + H+ + phosphate | cytoplasm | - | - | -
deoxyguanylate kinase (dGMP:ATP) | ATP + dGMP ⇌ ADP + dGDP | cytoplasm | 2.7.4.8 | GUK1 | -
nucleoside-diphosphatase (dGDP) | dGDP + H2O → dGMP + H+ + phosphate | cytoplasm | - | - | -
5'-nucleotidase (dGMP) | dGMP + H2O → 2'-deoxyguanosine + phosphate | cytoplasm | - | YGK1 or YBR242W | -
2'-Deoxyguanosine 5'-triphosphate diphosphohydrolase | dGTP + H2O → dGMP + diphosphate + H+ | cytoplasm | 3.6.1.9 | HAM1 | -
ribonucleotide reductase | ADP + H+ + TRX1 → dADP + H2O + TRX1 disulphide | cytoplasm | 1.17.4.1 | RNR1 or RNR4 or RNR3 or RNR2 | -
ribonucleotide reductase | ADP + H+ + TRX1 → dADP + H2O + TRX1 disulphide | nucleus | 1.17.4.1 | RNR1 or RNR4 or RNR3 or RNR2 | -
ribonucleotide reductase | GDP + H+ + TRX1 → dGDP + H2O + TRX1 disulphide | cytoplasm | 1.17.4.1 | RNR1 or RNR4 or RNR3 or RNR2 | -
ribonucleotide reductase | GDP + H+ + TRX1 → dGDP + H2O + TRX1 disulphide | nucleus | 1.17.4.1 | RNR1 or RNR4 or RNR3 or RNR2 | -
5'-nucleotidase (AMP) | AMP + H2O → adenosine + phosphate | cytoplasm | - | - | -
adenosine kinase | adenosine + ATP → ADP + AMP + H+ | cytoplasm | 2.7.1.20 | ADO1 | -
adenosine phosphorylase | adenosine + phosphate ⇌ adenine + alpha-D-ribose 1-phosphate(2-) | cytoplasm | 2.4.2.1 | PNP1 | -
adenine phosphoribosyltransferase | adenine + PRPP → AMP + diphosphate | cytoplasm | 2.4.2.7 | APT2 or APT1 | 9864350
ATP deamination | ATP + H+ + H2O → ammonium + ITP | cytoplasm | - | - | -
nucleoside triphosphatase | H2O + ITP → H+ + IDP + phosphate | cytoplasm | 3.6.1.5 | YND1 | -
nucleoside diphosphatase | H2O + IDP → H+ + IMP + phosphate | cytoplasm | 3.6.1.5 | YND1 | -
ADP deamination | ADP + H+ + H2O → ammonium + IDP | cytoplasm | - | - | -
ADP-ribose pyrophosphatase (EC 3.6.1.13) (ADP-ribose diphosphatase) (ADP-ribose phosphohydrolase) (Adenosine diphosphoribose pyrophosphatase) (ADPR-PPase) | H2O + ADP-ribose ⇌ AMP + 2 H+ + D-ribofuranose 5-phosphate | cytoplasm | 3.6.1.13 | YSA1 | -
nucleoside-triphosphate diphosphohydrolase | H2O + ribonucleoside 5'-triphosphate → diphosphate + H+ + ribonucleoside 5'-phosphate | cytoplasm | 3.6.1.9 | HAM1 | -
dTTP diphosphohydrolase | dTTP + H2O → diphosphate + dTMP + H+ | cytoplasm | 3.6.1.9 | HAM1 | -
Inosine triphosphate pyrophosphatase (ITPase) (Inosine triphosphatase) (EC 3.6.1.9) (Hydroxylaminopurine sensitivity protein 1) (Non-canonical purine NTP pyrophosphatase) (Non-standard purine NTP pyrophosphatase) (Nucleoside-triphosphate diphosphatase) (Nucleoside-triphosphate pyrophosphatase) (NTPase) | H2O + 2'-deoxyribonucleoside 5'-triphosphate ⇌ diphosphate + H+ + 2'-deoxyribonucleoside 5'-phosphate | cytoplasm | 3.6.1.9 | HAM1 | -
Polyphosphate phosphohydrolase | H2O + polyphosphate ⇌ H+ + 2 phosphate | cytoplasm | 3.6.1.10, 3.6.1.-, 3.6.1.11 | PPX1 or PPN1 | -
alkaline phosphatase | H2O + guanosine 2'-monophosphate → guanosine + phosphate | cytoplasm | 3.1.3.- | - | -
guanosine kinase | ATP + guanosine → ADP + GMP + H+ | cytoplasm | - | - | -
Guanosine 3'-phosphate phosphohydrolase | H2O + 3'-GMP → guanosine + phosphate | cytoplasm | 3.1.3.6 | - | -
adenosine 3'-phosphate phosphohydrolase | H2O + 3'-AMP → adenosine + phosphate | cytoplasm | 3.1.3.6 | - | -
Triphosphate phosphohydrolase | H2O + triphosphate → diphosphate + phosphate | cytoplasm | 3.6.1.25 | PPX1 or PPN1 | -
alkaline phosphatase | adenosine 2'-phosphate + H2O → adenosine + phosphate | cytoplasm | 3.1.3.- | - | -
guanylate cyclase | GTP → 3',5'-cyclic GMP + diphosphate | cytoplasm | 4.6.1.2 | CYR1 | -
3',5'-cyclic-nucleotide phosphodiesterase | 3',5'-cyclic GMP + H2O → GMP + H+ | cytoplasm | 3.1.4.53 | PDE2 | -

Genes: PDE1, PDE2, ISN1, ADE6, APT2, APT1, ADO1, CYR1, FAP7, ADK1, ADK2, ADE13, ADE12, APA1, GUK1, ADE8, GUA1, IMD2, IMD3, IMD4, ADE16, ADE17, YND1, YNK1, FUN12, DNM1, GDA1, ADE57, ADE1, ADE2, ADE4, TRX2, RNR1, RNR4, RNR3, RNR2, YGK1, YBR242W, YSA1, HAM1, PPX1, PPN1, PNP1

Subsystem: Purine metabolism